Transport, Inner Membrane in Staphylococcus saprophyticus subsp. saprophyticus ATCC 15305 = NCTC 7292
Subsystem of KBase model GCF_000010125.1, a genome-scale metabolic model of Staphylococcus saprophyticus subsp. saprophyticus ATCC 15305 = NCTC 7292. It holds 28 reactions and 40 genes.
The model file names no subsystems; reactions are grouped by the subsystem or pathway that their identifiers have in BiGG, VMH, KEGG or MetaCyc, so a group may be only a fragment of its pathway.

- Urea [extracellular space] <-> Urea [cytosol]. Urea transport via facilitate diffusion, encoded by yut [SSP_RS01295].
- Phosphoenolpyruvate [cytosol] + GLUM [extracellular space] <-> Pyruvate [cytosol] + D-Glucosamine phosphate [cytosol]. D-glucosamine transport via PEP:Pyr PTS, encoded by ptsP [SSP_RS08590].
- Phosphoenolpyruvate [cytosol] + D-Fructose [extracellular space] <-> Pyruvate [cytosol] + D-fructose-1-phosphate [cytosol]. D-fructose transport via PEP:Pyr PTS, encoded by ptsP [SSP_RS08590] and SSP_RS10100.
- Phosphoenolpyruvate [cytosol] + D-Mannitol [extracellular space] <-> Pyruvate [cytosol] + D-mannitol-1-phosphate [cytosol]. mannitol transport via PEP:Pyr PTS, encoded by SSP_RS03595 and ptsP [SSP_RS08590] and SSP_RS03585.
- Phosphoenolpyruvate [cytosol] + Maltose [extracellular space] <-> Pyruvate [cytosol] + maltose-6-phosphate [cytosol]. maltose transport via PEP:Pyr PTS, encoded by ptsG [SSP_RS01140] and ptsP [SSP_RS08590].
- Phosphoenolpyruvate [cytosol] + Sucrose [extracellular space] <-> Pyruvate [cytosol] + 6-Phosphosucrose [cytosol]. sucrose transport via PEP:Pyr PTS, encoded by ptsP [SSP_RS08590] and SSP_RS02490.
- Phosphoenolpyruvate [cytosol] + Dulcose [extracellular space] <-> Pyruvate [cytosol] + Galactitol 1-phosphate [cytosol]. Galactitol transport via PEP:Pyr PTS, encoded by ptsP [SSP_RS08590].
- Phosphoenolpyruvate [cytosol] + N-Acetyl-D-glucosamine [extracellular space] <-> Pyruvate [cytosol] + N-Acetyl-D-glucosamine 6-phosphate [cytosol]. N-Acetyl-D-glucosamine transport via PEP:Pyr PTS, encoded by ptsP [SSP_RS08590] and nagE [SSP_RS05315].
- Phosphoenolpyruvate [cytosol] + Ursin [extracellular space] <-> Pyruvate [cytosol] + Arbutin-6P [cytosol]. arbutin transport via PEP:Pyr PTS, encoded by SSP_RS00610 and ptsP [SSP_RS08590].
- Phosphoenolpyruvate [cytosol] + Sorbitol [extracellular space] <-> Pyruvate [cytosol] + Sorbitol 6-phosphate [cytosol]. D-sorbitol transport via PEP:Pyr PTS, encoded by ptsP [SSP_RS08590].
- Phosphoenolpyruvate [cytosol] + D-Mannose [extracellular space] <-> Pyruvate [cytosol] + D-mannose-6-phosphate [cytosol]. D-mannose transport via PEP:Pyr PTS, encoded by ptsP [SSP_RS08590].
- D-Glucose [extracellular space] + Phosphoenolpyruvate [cytosol] <-> Pyruvate [cytosol] + D-glucose-6-phosphate [cytosol]. D-glucose transport via PEP:Pyr PTS, encoded by (ptsG [SSP_RS01635] and SSP_RS06700) or (ptsP [SSP_RS08590] and ptsG [SSP_RS01635] and SSP_RS06700) or ptsG [SSP_RS01140].
- Phosphoenolpyruvate [cytosol] + TRHL [extracellular space] <-> Pyruvate [cytosol] + Trehalose 6-phosphate [cytosol]. trehalose transport via PEP:Pyr PTS, encoded by treP [SSP_RS11500] and ptsP [SSP_RS08590].
- L-Glutamate [extracellular space] + Na+ [extracellular space] <-> L-Glutamate [cytosol] + Na+ [cytosol]. Na+/glutamate symport, encoded by (SSP_RS11660 and SSP_RS04835) or gltS [SSP_RS02705].
- H+ [extracellular space] + GLCN [extracellular space] <-> H+ [cytosol] + GLCN [cytosol]. D-gluconate transport via proton symport, reversible, encoded by SSP_RS02010.
- H2O [cytosol] + ATP [cytosol] + L-Methionine [extracellular space] -> ADP [cytosol] + Phosphate [cytosol] + L-Methionine [cytosol] + H+ [cytosol]. nonpolar-amino-acid-transporting ATPase (EC 3.6.3.22), encoded by SSP_RS09370 and SSP_RS01210 and SSP_RS09365.
- H2O [cytosol] + ATP [cytosol] + Choline [extracellular space] -> ADP [cytosol] + Phosphate [cytosol] + H+ [cytosol] + Choline [cytosol]. choline transport via ABC system, encoded by (SSP_RS02215 and SSP_RS05100 and SSP_RS02200 and SSP_RS02210 and SSP_RS02205) or SSP_RS10000.
- H2O [cytosol] + ATP [cytosol] + Spermidine [extracellular space] -> ADP [cytosol] + Phosphate [cytosol] + H+ [cytosol] + Spermidine [cytosol]. spermidine transport via ABC system (EC 3.6.3.31), encoded by SSP_RS08500 and SSP_RS08490 and SSP_RS08505 and SSP_RS08495.
- H2O [cytosol] + ATP [cytosol] + D-Methionine [extracellular space] -> ADP [cytosol] + Phosphate [cytosol] + H+ [cytosol] + D-Methionine [cytosol]. D-methionine transport via ABC system (EC 7.4.2.j), encoded by SSP_RS09370 and SSP_RS01210 and SSP_RS09365.
- H2O [cytosol] + ATP [cytosol] + Putrescine [extracellular space] -> ADP [cytosol] + Phosphate [cytosol] + H+ [cytosol] + Putrescine [cytosol]. putrescine transport via ABC system (EC 3.6.3.31), encoded by SSP_RS08500 and SSP_RS08495 and SSP_RS08490 and SSP_RS08505.
- H2O [cytosol] + ATP [cytosol] + BET [extracellular space] -> ADP [cytosol] + Phosphate [cytosol] + H+ [cytosol] + BET [cytosol]. Glycine betaine transport via ABC system (EC 3.A.1.12.-), encoded by SSP_RS10005 or SSP_RS10005.
- Formate [extracellular space] + H+ [extracellular space] <-> Formate [cytosol] + H+ [cytosol]. formate transport in via proton symport, encoded by SSP_RS02435 and SSP_RS02870.
- Mn2+ [extracellular space] + H+ [extracellular space] -> Mn2+ [cytosol] + H+ [cytosol]. manganese transport in via proton symport (EC 2.A.55.-.-), encoded by SSP_RS10875 and SSP_RS08480.
- H2O [cytosol] + ATP [cytosol] + Carnitine [extracellular space] -> ADP [cytosol] + Phosphate [cytosol] + H+ [cytosol] + Carnitine [cytosol]. Carnitine-ABC transport, encoded by SSP_RS02215 and SSP_RS05100 and SSP_RS02200 and SSP_RS02210 and SSP_RS02205.
- H2O [cytosol] + ATP [cytosol] + D-Ribose [extracellular space] -> ADP [cytosol] + Phosphate [cytosol] + H+ [cytosol] + D-Ribose [cytosol]. monosaccharide-transporting ATPase (EC 3.6.3.17), encoded by SSP_RS07070 and rbsD [SSP_RS07080] and SSP_RS07065 and SSP_RS07075.
- H2O [cytosol] + ATP [cytosol] + crotonobetaine [extracellular space] -> ADP [cytosol] + Phosphate [cytosol] + H+ [cytosol] + crotonobetaine [cytosol]. Crotono-betaine ABC transport, encoded by SSP_RS10005.
- H2O [cytosol] + ATP [cytosol] + L-Glutamine [extracellular space] -> ADP [cytosol] + Phosphate [cytosol] + L-Glutamine [cytosol] + H+ [cytosol]. ATP phosphohydrolase (polar-amino-acid-importing) (EC 3.6.3.21, 7.4.2.1), encoded by SSP_RS04785.
- H2O [cytosol] + ATP [cytosol] + Thiamin [extracellular space] -> ADP [cytosol] + Phosphate [cytosol] + H+ [cytosol] + Thiamin [cytosol]. thiamine transport via ABC system (EC 7.6.2.p), encoded by SSP_RS08625 and SSP_RS08620.

Genes: yut, ptsP, SSP_RS10100, SSP_RS11660, SSP_RS04835, gltS, SSP_RS03595, SSP_RS03585, SSP_RS02010, ptsG, SSP_RS09370, SSP_RS01210, SSP_RS09365, SSP_RS02215, SSP_RS05100, SSP_RS02200, SSP_RS02210, SSP_RS02205, SSP_RS10000, SSP_RS02490, SSP_RS08500, SSP_RS08490, SSP_RS08505, SSP_RS08495, nagE, SSP_RS00610, SSP_RS10005, SSP_RS02435, SSP_RS02870, SSP_RS10875, SSP_RS08480, SSP_RS06700, treP, SSP_RS07070, rbsD, SSP_RS07065, SSP_RS07075, SSP_RS04785, SSP_RS08625, SSP_RS08620